Lactobacillus johnsonii strain UMNLJ21 (Tjmoutinho/Lactobacillus): Fatty acid elongation
Organism: Lactobacillus johnsonii
6 reactions and 1 gene.
The model file names no subsystems; reactions are grouped by the subsystem or pathway that their identifiers have in BiGG, VMH, KEGG or MetaCyc, so a group may be only a fragment of its pathway.

1. Hexanoyl-CoA:acetyl-CoA C-acyltransferase (rxn03248_c), EC 2.3.1.16
   Acetyl-CoA + Hexanoyl-CoA <=> CoA + 3-Oxooctanoyl-CoA  (cytosol)
   Genes: 33959_._307_._peg_._525

2. Octanoyl-CoA:acetyl-CoA C-acyltransferase (rxn02680_c), EC 2.3.1.16
   Acetyl-CoA + Octanoyl-CoA <=> CoA + 3-Oxodecanoyl-CoA  (cytosol)
   Genes: 33959_._307_._peg_._525

3. myristoyl-CoA:acetylCoA C-myristoyltransferase (rxn02804_c), EC 2.3.1.155, 2.3.1.16
   Acetyl-CoA + Myristoyl-CoA <=> CoA + 3-Oxopalmitoyl-CoA  (cytosol)
   Genes: 33959_._307_._peg_._525

4. Decanoyl-CoA:acetyl-CoA C-acyltransferase (rxn03243_c), EC 2.3.1.16
   Acetyl-CoA + Decanoyl-CoA <=> CoA + 3-Oxododecanoyl-CoA  (cytosol)
   Genes: 33959_._307_._peg_._525

5. butanoyl-CoA:acetyl-CoA C-butanoyltransferase (rxn00874_c), EC 2.3.1.16, 2.3.1.9
   Acetyl-CoA + Butyryl-CoA <=> CoA + 3-Oxohexanoyl-CoA  (cytosol)
   Genes: 33959_._307_._peg_._525 or 33959_._307_._peg_._525

6. Lauroyl-CoA:acetyl-CoA C-acyltransferase (rxn06510_c), EC 2.3.1.16
   Acetyl-CoA + Lauroyl-CoA <=> CoA + 3-Oxotetradecanoyl-CoA  (cytosol)
   Genes: 33959_._307_._peg_._525